Tyrosine metabolism in Marvinbryantia formatexigens
Subsystem of Marvinbryantia_formatexigens_I_52_DSM_14469 (opencobra/cobratoolbox), a genome-scale metabolic model of Marvinbryantia formatexigens. It holds 3 reactions and 2 genes.

reaction | equation | compartment | EC | gene rule | PMID
PPND: prephenate dehydrogenase | NAD+ + Prephenate → 3-(4-hydroxyphenyl)pyruvate + CO2 + NADH | cytosol | 1.3.1.12 | 478749.5.peg.2479 | -
TYRTA: Tyrosine Transaminase | 2-Oxoglutarate + L-tyrosine ⇌ 3-(4-hydroxyphenyl)pyruvate + L-glutamate(1-) | cytosol | 2.6.1.1, 2.6.1.5, 2.6.1.57 | 478749.5.peg.4180 | -
PPND2: PrephenateNADP+ oxidoreductase(decarboxylating) | NADP+ + Prephenate → 3-(4-hydroxyphenyl)pyruvate + CO2 + NADPH | cytosol | 1.3.1.13 | 478749.5.peg.2479 | -

Genes: 478749.5.peg.2479, 478749.5.peg.4180